A KEGG organism pathway
Organism: Veillonella dispar (Prokaryotes > Bacteria > other Bacillota > Veillonella)
Derived from the reference map by orthology, which does not show that the pathway is active here.

[Reaction sequence 1]
Step 1: Uroporphyrinogen III => Precorrin 2. 2 S-Adenosyl-L-methionine + Uroporphyrinogen III <=> 2 S-Adenosyl-L-homocysteine + Precorrin 2 (R03194, EC 2.1.1.107). Catalysed by uroporphyrinogen III methyltransferase / synthase: cysG_1 (NCTC11831_01530).
Step 2: Precorrin 2 => Sirohydrochlorin. Precorrin 2 + NAD+ <=> Sirohydrochlorin + NADH + H+ (R03947, EC 1.3.1.76). Catalysed by precorrin-2 dehydrogenase: cysG_2 (NCTC11831_01533).
Step 3: Sirohydrochlorin => Cobalt-sirohydrochlorin. Sirohydrochlorin + Cobalt ion <=> Cobalt-sirohydrochlorin + 2 H+ (R05807, EC 4.99.1.3). Catalysed by sirohydrochlorin cobaltochelatase: cbiK_1 (NCTC11831_00758), cbiK_2 (NCTC11831_00759), cbiKp (NCTC11831_00760).
Step 4: Cobalt-sirohydrochlorin => Cobalt-factor III. Cobalt-sirohydrochlorin + S-Adenosyl-L-methionine <=> Cobalt-factor III + S-Adenosyl-L-homocysteine (R05808, EC 2.1.1.151). Catalysed by precorrin-2/cobalt-factor-2 C20-methyltransferase: cbiL (NCTC11831_00761).
Step 5: Cobalt-factor III => Cobalt-precorrin 4. S-Adenosyl-L-methionine + Cobalt-factor III + Reduced acceptor <=> S-Adenosyl-L-homocysteine + Cobalt-precorrin 4 + Acceptor (R11580, EC 2.1.1.272). Catalysed by precorrin-3B C17-methyltransferase / cobalt-factor III methyltransferase: cbiH (NCTC11831_00752).
Step 6: Cobalt-precorrin 4 => Cobalt-precorrin 5A. Cobalt-precorrin 4 + S-Adenosyl-L-methionine <=> Cobalt-precorrin 5A + S-Adenosyl-L-homocysteine (R05810, EC 2.1.1.271). Catalysed by precorrin-4/cobalt-precorrin-4 C11-methyltransferase: cbiF (NCTC11831_00750).
Step 7: Cobalt-precorrin 5A => Cobalt-precorrin 5B. Cobalt-precorrin 5A + H2O <=> Cobalt-precorrin 5B + Acetaldehyde (R07772, EC 3.7.1.12). Catalysed by cobalt-precorrin 5A hydrolase: NCTC11831_00751.
Step 8: Cobalt-precorrin 5B => Cobalt-precorrin 6. Cobalt-precorrin 5B + S-Adenosyl-L-methionine <=> Cobalt-precorrin 6 + S-Adenosyl-L-homocysteine (R07773, EC 2.1.1.195). Catalysed by cobalt-precorrin-5B (C1)-methyltransferase: NCTC11831_00747.
Step 9: Cobalt-precorrin 6 => Cobalt-dihydro-precorrin 6. Cobalt-precorrin 6 + NADH + H+ <=> Cobalt-dihydro-precorrin 6 + NAD+ (R05812, EC 1.3.1.106). Catalysed by precorrin-6A/cobalt-precorrin-6A reductase: cobK (NCTC11831_00753).
Step 10: Cobalt-dihydro-precorrin 6 => Cobalt-precorrin 7. Cobalt-dihydro-precorrin 6 + S-Adenosyl-L-methionine <=> Cobalt-precorrin 7 + S-Adenosyl-L-homocysteine + CO2 (R07774, EC 2.1.1.196). Catalysed by cobalt-precorrin-6B (C15)-methyltransferase: cbiT (NCTC11831_00749).
Step 11: Cobalt-precorrin 7 => Cobalt-precorrin 8. Cobalt-precorrin 7 + S-Adenosyl-L-methionine <=> Cobalt-precorrin 8 + S-Adenosyl-L-homocysteine (R07775, EC 2.1.1.289). Catalysed by cobalt-precorrin-7 (C5)-methyltransferase: cbiE (NCTC11831_00748).
Step 12: Cobalt-precorrin 8 <=> Cobyrinate (R05814, EC 5.4.99.60). Catalysed by precorrin-8X/cobalt-precorrin-8 methylmutase: cobH (NCTC11831_00754).
Step 13: Cobyrinate => Cob(II)yrinate a,c diamide. Cobyrinate + 2 L-Glutamine + 2 ATP + 2 H2O <=> Cob(II)yrinate a,c diamide + 2 L-Glutamate + 2 ADP + 2 Orthophosphate (R05815, EC 6.3.5.11). Catalysed by cobyrinic acid a,c-diamide synthase: cobB (NCTC11831_00762).

[Reaction sequence 2]
Step 1: GTP => 2,5-Diamino-6-(5-phospho-D-ribosylamino)pyrimidin-4(3H)-one. GTP + 4 H2O <=> Formate + 2,5-Diamino-6-(5-phospho-D-ribosylamino)pyrimidin-4(3H)-one + 2 Orthophosphate (R00425, EC 3.5.4.25). Catalysed by 3,4-dihydroxy 2-butanone 4-phosphate synthase / GTP cyclohydrolase II: ribBA (NCTC11831_00995).
Step 2: 2,5-Diamino-6-(5-phospho-D-ribosylamino)pyrimidin-4(3H)-one => 5-Amino-6-(5'-phosphoribosylamino)uracil. 2,5-Diamino-6-(5-phospho-D-ribosylamino)pyrimidin-4(3H)-one + H2O <=> 5-Amino-6-(5'-phosphoribosylamino)uracil + Ammonia (R03459, EC 3.5.4.26). Catalysed by diaminohydroxyphosphoribosylaminopyrimidine deaminase / 5-amino-6-(5-phosphoribosylamino)uracil reductase: ribD_2 (NCTC11831_00993).
Step 3: 5-Amino-6-(5'-phosphoribosylamino)uracil => 5-Amino-6-(5'-phospho-D-ribitylamino)uracil. 5-Amino-6-(5'-phospho-D-ribitylamino)uracil + NADP+ <=> 5-Amino-6-(5'-phosphoribosylamino)uracil + NADPH + H+ (R03458, EC 1.1.1.193). Catalysed by diaminohydroxyphosphoribosylaminopyrimidine deaminase / 5-amino-6-(5-phosphoribosylamino)uracil reductase: ribD_2.
Step 4: 5-Amino-6-(5'-phospho-D-ribitylamino)uracil => 5-Amino-6-(1-D-ribitylamino)uracil. 5-Amino-6-(5'-phospho-D-ribitylamino)uracil + H2O <=> 5-Amino-6-(1-D-ribitylamino)uracil + Orthophosphate (R07280, EC 3.1.3.104). Catalysed by 5-amino-6-(5-phospho-D-ribitylamino)uracil phosphatase: NCTC11831_01384.
Step 5: New starting compound: D-Ribulose 5-phosphate => L-3,4-Dihydroxybutan-2-one 4-phosphate. D-Ribulose 5-phosphate <=> L-3,4-Dihydroxybutan-2-one 4-phosphate + Formate (R07281, EC 4.1.99.12). Catalysed by 3,4-dihydroxy 2-butanone 4-phosphate synthase / GTP cyclohydrolase II: ribBA.
Step 6: 5-Amino-6-(1-D-ribitylamino)uracil + L-3,4-Dihydroxybutan-2-one 4-phosphate => 6,7-Dimethyl-8-(D-ribityl)lumazine. 5-Amino-6-(1-D-ribitylamino)uracil + L-3,4-Dihydroxybutan-2-one 4-phosphate <=> 6,7-Dimethyl-8-(D-ribityl)lumazine + 2 H2O + Orthophosphate (R04457, EC 2.5.1.78). Catalysed by 6,7-dimethyl-8-ribityllumazine synthase: ribH (NCTC11831_00996).
Step 7: 6,7-Dimethyl-8-(D-ribityl)lumazine => Riboflavin. 2 6,7-Dimethyl-8-(D-ribityl)lumazine <=> Riboflavin + 5-Amino-6-(1-D-ribitylamino)uracil (R00066, EC 2.5.1.9). Catalysed by riboflavin synthase: ribE (NCTC11831_00994).
Step 8: Riboflavin => FMN. ATP + Riboflavin <=> ADP + FMN (R00549, EC 2.7.1.26). Catalysed by riboflavin kinase / FMN adenylyltransferase: ribF (NCTC11831_01161).
Step 9: FMN => FAD. ATP + FMN <=> Diphosphate + FAD (R00161, EC 2.7.7.2). Catalysed by riboflavin kinase / FMN adenylyltransferase: ribF.

[Reaction sequence 3]
Step 1: Chorismate <=> Isochorismate (R01717, EC 5.4.4.2). Catalysed by menaquinone-specific isochorismate synthase: dhbC (NCTC11831_00355).
Step 2: Isochorismate => 2-Succinyl-5-enolpyruvyl-6-hydroxy-3-cyclohexene-1-carboxylate. Isochorismate + 2-Oxoglutarate <=> 2-Succinyl-5-enolpyruvyl-6-hydroxy-3-cyclohexene-1-carboxylate + CO2 (R08165, EC 2.2.1.9). Catalysed by 2-succinyl-5-enolpyruvyl-6-hydroxy-3-cyclohexene-1-carboxylate synthase: menD (NCTC11831_00356).
Step 3: 2-Succinyl-5-enolpyruvyl-6-hydroxy-3-cyclohexene-1-carboxylate => (1R,6R)-6-Hydroxy-2-succinylcyclohexa-2,4-diene-1-carboxylate. 2-Succinyl-5-enolpyruvyl-6-hydroxy-3-cyclohexene-1-carboxylate <=> (1R,6R)-6-Hydroxy-2-succinylcyclohexa-2,4-diene-1-carboxylate + Pyruvate (R08166, EC 4.2.99.20). Catalysed by 2-succinyl-6-hydroxy-2,4-cyclohexadiene-1-carboxylate synthase: menH (NCTC11831_00357).
Step 4: (1R,6R)-6-Hydroxy-2-succinylcyclohexa-2,4-diene-1-carboxylate => 2-Succinylbenzoate. 2-Succinylbenzoate + H2O <=> (1R,6R)-6-Hydroxy-2-succinylcyclohexa-2,4-diene-1-carboxylate (R04031, EC 4.2.1.113). Catalysed by o-succinylbenzoate synthase: menC (NCTC11831_00360).
Step 5: 2-Succinylbenzoate => 2-Succinylbenzoyl-CoA. ATP + 2-Succinylbenzoate + CoA <=> AMP + Diphosphate + 2-Succinylbenzoyl-CoA (R04030, EC 6.2.1.26). Catalysed by o-succinylbenzoate---CoA ligase: menE (NCTC11831_00359).
Step 6: 2-Succinylbenzoyl-CoA => 1,4-Dihydroxy-2-naphthoyl-CoA. 2-Succinylbenzoyl-CoA <=> 1,4-Dihydroxy-2-naphthoyl-CoA + H2O (R07263, EC 4.1.3.36). Catalysed by naphthoate synthase: menB (NCTC11831_00358).
Step 7: 1,4-Dihydroxy-2-naphthoyl-CoA => 1,4-Dihydroxy-2-naphthoate. 1,4-Dihydroxy-2-naphthoyl-CoA + H2O <=> 1,4-Dihydroxy-2-naphthoate + CoA (R07262, EC 3.1.2.28). Catalysed by 1,4-dihydroxy-2-naphthoyl-CoA hydrolase: NCTC11831_00361.
Step 8: 1,4-Dihydroxy-2-naphthoate + all-trans-Polyprenyl diphosphate => Demethylmenaquinol. all-trans-Polyprenyl diphosphate + 1,4-Dihydroxy-2-naphthoate <=> Demethylmenaquinol + Diphosphate + CO2 (R10757, EC 2.5.1.74). Catalysed by 1,4-dihydroxy-2-naphthoate polyprenyltransferase: menA (NCTC11831_00394).
Step 9: Demethylmenaquinol => Menaquinol. Demethylmenaquinol + S-Adenosyl-L-methionine <=> Menaquinol + S-Adenosyl-L-homocysteine (R09736, EC 2.1.1.163). Catalysed by demethylmenaquinone methyltransferase / 2-methoxy-6-polyprenyl-1,4-benzoquinol methylase: ubiE (NCTC11831_00447).

[Reaction sequence 4]
Step 1: L-Glutamyl-tRNA(Glu) => (S)-4-Amino-5-oxopentanoate. L-Glutamyl-tRNA(Glu) + NADPH + H+ <=> (S)-4-Amino-5-oxopentanoate + tRNA(Glu) + NADP+ (R04109, EC 1.2.1.70). Catalysed by glutamyl-tRNA reductase: hemA (NCTC11831_01532).
Step 2: (S)-4-Amino-5-oxopentanoate => 5-Aminolevulinate. 5-Aminolevulinate <=> (S)-4-Amino-5-oxopentanoate (R02272, EC 5.4.3.8). Catalysed by glutamate-1-semialdehyde 2,1-aminomutase: hemL2 (NCTC11831_01528).
Step 3: 5-Aminolevulinate => Porphobilinogen. 2 5-Aminolevulinate <=> Porphobilinogen + 2 H2O (R00036, EC 4.2.1.24). Catalysed by porphobilinogen synthase: hemB (NCTC11831_01529).
Step 4: Porphobilinogen => Hydroxymethylbilane. 4 Porphobilinogen + H2O <=> Hydroxymethylbilane + 4 Ammonia (R00084, EC 2.5.1.61). Catalysed by hydroxymethylbilane synthase: hemC (NCTC11831_01531).
Step 5: Hydroxymethylbilane => Uroporphyrinogen III. Hydroxymethylbilane <=> Uroporphyrinogen III + H2O (R03165, EC 4.2.1.75). Catalysed by uroporphyrinogen III methyltransferase / synthase: cysG_1.
Step 6: Uroporphyrinogen III => Coproporphyrinogen III. Uroporphyrinogen III <=> Coproporphyrinogen III + 4 CO2 (R03197, EC 4.1.1.37). Catalysed by uroporphyrinogen decarboxylase: hemE (NCTC11831_00203).
Step 7: Coproporphyrinogen III => Coproporphyrin III. Coproporphyrinogen III + 3 Oxygen <=> Coproporphyrin III + 3 Hydrogen peroxide (R04178, EC 1.3.3.15). Catalysed by protoporphyrinogen/coproporphyrinogen III oxidase: hemY (NCTC11831_00205).
Step 8: Coproporphyrin III => Fe-coproporphyrin III. Fe-coproporphyrin III + 2 H+ <=> Coproporphyrin III + Fe2+ (R11329, EC 4.99.1.9). Catalysed by protoporphyrin/coproporphyrin ferrochelatase: hemH (NCTC11831_00204).
Step 9: Fe-coproporphyrin III => Heme. Fe-coproporphyrin III + 2 Hydrogen peroxide <=> Heme + 2 CO2 + 4 H2O (R11522, EC 1.3.98.5). Catalysed by hydrogen peroxide-dependent heme synthase: NCTC11831_00206.

[Reaction sequence 5]
Step 1: UMP <=> UDP. ATP + UMP <=> ADP + UDP (R00158, EC 2.7.4.22). Catalysed by uridylate kinase: pyrH (NCTC11831_01087).
Step 2: UDP <=> UTP. ATP + UDP <=> ADP + UTP (R00156, EC 2.7.4.6). Catalysed by nucleoside-diphosphate kinase: ndkA (NCTC11831_01044).
Step 3: UTP => CTP. ATP + UTP + Ammonia <=> ADP + Orthophosphate + CTP (R00571, EC 6.3.4.2). Catalysed by CTP synthase: pyrG (NCTC11831_01724). Alternatively: ATP + UTP + L-Glutamine + H2O <=> ADP + Orthophosphate + CTP + L-Glutamate (R00573, EC 6.3.4.2). Catalysed by CTP synthase: pyrG.
Step 4: CTP <=> CDP. ATP + CDP <=> ADP + CTP (R00570, EC 2.7.4.6). Catalysed by nucleoside-diphosphate kinase: ndkA.

[Reaction sequence 6]
Step 1: Pantothenate => D-4'-Phosphopantothenate. ATP + Pantothenate <=> ADP + D-4'-Phosphopantothenate (R03018, EC 2.7.1.33). Catalysed by type III pantothenate kinase: coaX (NCTC11831_01433).
Step 2: D-4'-Phosphopantothenate => (R)-4'-Phosphopantothenoyl-L-cysteine. CTP + D-4'-Phosphopantothenate + L-Cysteine <=> CMP + Diphosphate + (R)-4'-Phosphopantothenoyl-L-cysteine (R04231, EC 6.3.2.5). Catalysed by phosphopantothenoylcysteine decarboxylase / phosphopantothenate---cysteine ligase: coaBC (NCTC11831_01103).
Step 3: (R)-4'-Phosphopantothenoyl-L-cysteine => Pantetheine 4'-phosphate. (R)-4'-Phosphopantothenoyl-L-cysteine <=> Pantetheine 4'-phosphate + CO2 (R03269, EC 4.1.1.36). Catalysed by phosphopantothenoylcysteine decarboxylase / phosphopantothenate---cysteine ligase: coaBC.
Step 4: Pantetheine 4'-phosphate => Dephospho-CoA. ATP + Pantetheine 4'-phosphate <=> Diphosphate + Dephospho-CoA (R03035, EC 2.7.7.3). Catalysed by pantetheine-phosphate adenylyltransferase: coaD (NCTC11831_01110).
Step 5: Dephospho-CoA => CoA. ATP + Dephospho-CoA <=> ADP + CoA (R00130, EC 2.7.1.24). Catalysed by dephospho-CoA kinase: coaE (NCTC11831_01172).

[Reaction sequence 7]
Step 1: Pimeloyl-[acyl-carrier protein] => 8-Amino-7-oxononanoate. Pimeloyl-[acyl-carrier protein] + L-Alanine <=> 8-Amino-7-oxononanoate + Acyl-carrier protein + CO2 (R10124, EC 2.3.1.47). Catalysed by 8-amino-7-oxononanoate synthase: bioF (NCTC11831_00892).
Step 2: New starting compound: Pimeloyl-CoA => 8-Amino-7-oxononanoate. Pimeloyl-CoA + L-Alanine <=> 8-Amino-7-oxononanoate + CoA + CO2 (R03210, EC 2.3.1.47). Catalysed by 8-amino-7-oxononanoate synthase: bioF.
Step 3: 8-Amino-7-oxononanoate => 7,8-Diaminononanoate. S-Adenosyl-L-methionine + 8-Amino-7-oxononanoate <=> S-Adenosyl-4-methylthio-2-oxobutanoate + 7,8-Diaminononanoate (R03231, EC 2.6.1.62). Catalysed by adenosylmethionine---8-amino-7-oxononanoate aminotransferase: bioK (NCTC11831_00222).
Step 4: 7,8-Diaminononanoate => Dethiobiotin. ATP + 7,8-Diaminononanoate + CO2 <=> ADP + Orthophosphate + Dethiobiotin (R03182, EC 6.3.3.3). Catalysed by dethiobiotin synthetase: bioD1 (NCTC11831_00221).
Step 5: Dethiobiotin => Biotin. Dethiobiotin + Sulfur donor + 2 S-Adenosyl-L-methionine + 2 e- + 2 H+ <=> Biotin + 2 L-Methionine + 2 5'-Deoxyadenosine (R01078, EC 2.8.1.6). Catalysed by biotin synthase: bioB_1 (NCTC11831_00145), bioB_2 (NCTC11831_00200).

[Reaction sequence 8]
Step 1: IMP => N6-(1,2-Dicarboxyethyl)-AMP. GTP + IMP + L-Aspartate <=> GDP + Orthophosphate + N6-(1,2-Dicarboxyethyl)-AMP (R01135, EC 6.3.4.4). Catalysed by adenylosuccinate synthase: purA (NCTC11831_01914).
Step 2: N6-(1,2-Dicarboxyethyl)-AMP => AMP. N6-(1,2-Dicarboxyethyl)-AMP <=> Fumarate + AMP (R01083, EC 4.3.2.2). Catalysed by adenylosuccinate lyase: purB (NCTC11831_01916).
Step 3: AMP => ADP. ATP + AMP <=> 2 ADP (R00127, EC 2.7.4.3). Catalysed by adenylate kinase: adk (NCTC11831_01591).
Step 4: ADP => ATP. ATP + NDP <=> ADP + Nucleoside triphosphate (R00331, EC 2.7.4.6). Catalysed by nucleoside-diphosphate kinase: ndkA.

[Reaction sequence 9]
Step 1: Tetrahydrofolate => 5,10-Methylenetetrahydrofolate. 5,10-Methylenetetrahydrofolate + Glycine + H2O <=> Tetrahydrofolate + L-Serine (R00945, EC 2.1.2.1). Catalysed by glycine hydroxymethyltransferase: glyA (NCTC11831_00800).
Step 2: 5,10-Methylenetetrahydrofolate <=> 5,10-Methenyltetrahydrofolate. 5,10-Methylenetetrahydrofolate + NADP+ <=> 5,10-Methenyltetrahydrofolate + NADPH (R01220, EC 1.5.1.5). Catalysed by methylenetetrahydrofolate dehydrogenase (NADP+) / methenyltetrahydrofolate cyclohydrolase: folD (NCTC11831_01643).
Step 3: 5,10-Methenyltetrahydrofolate <=> 10-Formyltetrahydrofolate. 5,10-Methenyltetrahydrofolate + H2O <=> 10-Formyltetrahydrofolate + H+ (R01655, EC 3.5.4.9). Catalysed by methylenetetrahydrofolate dehydrogenase (NADP+) / methenyltetrahydrofolate cyclohydrolase: folD; methenyltetrahydrofolate cyclohydrolase: fchA (NCTC11831_00535).
Step 4: 10-Formyltetrahydrofolate => Tetrahydrofolate. Tetrahydrofolate + Formate + ATP <=> ADP + Orthophosphate + 10-Formyltetrahydrofolate (R00943, EC 6.3.4.3). Catalysed by formate--tetrahydrofolate ligase: fhs (NCTC11831_00534).

[Reaction sequence 10 (genes listed for only part of it)]
Step 1: L-Glutamate => L-Glutamyl-tRNA(Glu). tRNA(Glu) + L-Glutamate + ATP <=> L-Glutamyl-tRNA(Glu) + Diphosphate + AMP (R05578, EC 6.1.1.17, 6.1.1.24). Catalysed by glutamyl-tRNA synthetase: gltX_1 (NCTC11831_00769); nondiscriminating glutamyl-tRNA synthetase: gltX_2 (NCTC11831_00879).
Step 2: L-Glutamyl-tRNA(Glu) => (S)-4-Amino-5-oxopentanoate. Reaction R04109 (hemA), as in step 1 of reaction sequence 4.
Step 3: (S)-4-Amino-5-oxopentanoate => 5-Aminolevulinate. Reaction R02272 (hemL2), as in step 2 of reaction sequence 4.
Step 4: 5-Aminolevulinate => Porphobilinogen. Reaction R00036 (hemB), as in step 3 of reaction sequence 4.
Step 5: Porphobilinogen => Hydroxymethylbilane. Reaction R00084 (hemC), as in step 4 of reaction sequence 4.
Step 6: Hydroxymethylbilane => Uroporphyrinogen III. Reaction R03165 (cysG_1), as in step 5 of reaction sequence 4.
Step 7: Uroporphyrinogen III => Coproporphyrinogen III. Reaction R03197 (hemE), as in step 6 of reaction sequence 4.
Step 8: Coproporphyrinogen III => Protoporphyrinogen IX. Reaction R03220 or R06895. No gene is listed for this step.
Step 9: Protoporphyrinogen IX => Protoporphyrin. Protoporphyrinogen IX + 3 Oxygen <=> Protoporphyrin + 3 Hydrogen peroxide (R03222, EC 1.3.3.4). Catalysed by protoporphyrinogen/coproporphyrinogen III oxidase: hemY.
Step 10: Protoporphyrin => Heme. Protoporphyrin + Fe2+ <=> Heme + 2 H+ (R00310, EC 4.98.1.1). Catalysed by protoporphyrin/coproporphyrin ferrochelatase: hemH.

[Reaction sequence 11 (genes listed for only part of it)]
Step 1: Cob(II)yrinate a,c diamide => Adenosyl cobyrinate a,c diamide. 2 ATP + 2 Cob(II)yrinate a,c diamide + [Reduced NADPH---hemoprotein reductase] <=> 2 Triphosphate + 2 Adenosyl cobyrinate a,c diamide + [Oxidized NADPH---hemoprotein reductase] (R12184, EC 2.5.1.17). Catalysed by cob(I)alamin adenosyltransferase: yvqK_1 (NCTC11831_01043); cob(I)alamin adenosyltransferase: cobO (NCTC11831_00763), btuR (NCTC11831_02002).
Step 2: Adenosyl cobyrinate a,c diamide => Adenosyl cobyrinate hexaamide. Adenosyl cobyrinate a,c diamide + 4 L-Glutamine + 4 ATP + 4 H2O <=> Adenosyl cobyrinate hexaamide + 4 L-Glutamate + 4 Orthophosphate + 4 ADP (R05225, EC 6.3.5.10). Catalysed by adenosylcobyric acid synthase: cobQ (NCTC11831_01040).
Step 3: Adenosyl cobyrinate hexaamide => Adenosyl cobinamide. ATP + Adenosyl cobyrinate hexaamide + (R)-1-Aminopropan-2-ol <=> ADP + Orthophosphate + Adenosyl cobinamide (R07302, EC 6.3.1.10). Catalysed by adenosylcobinamide-phosphate synthase: NCTC11831_01039.
Step 4: Adenosyl cobinamide => Adenosyl cobinamide phosphate. Adenosyl cobinamide + ATP <=> Adenosyl cobinamide phosphate + ADP (R05221, EC 2.7.1.156). Catalysed by adenosylcobinamide kinase / adenosylcobinamide-phosphate guanylyltransferase: cobP (NCTC11831_01041). Alternatively: Adenosyl cobinamide + GTP <=> Adenosyl cobinamide phosphate + GDP (R06558, EC 2.7.1.156). Catalysed by adenosylcobinamide kinase / adenosylcobinamide-phosphate guanylyltransferase: cobP.
Alternative to steps 3-4: Adenosyl cobyrinate hexaamide => Adenosyl cobinamide phosphate. Adenosyl cobyrinate hexaamide + D-1-Aminopropan-2-ol O-phosphate + ATP <=> Adenosyl cobinamide phosphate + ADP + Orthophosphate (R06529, EC 6.3.1.10). Catalysed by adenosylcobinamide-phosphate synthase: NCTC11831_01039.
Step 5: Adenosyl cobinamide phosphate => Adenosine-GDP-cobinamide. Adenosyl cobinamide phosphate + GTP <=> Adenosine-GDP-cobinamide + Diphosphate (R05222, EC 2.7.7.62). Catalysed by adenosylcobinamide kinase / adenosylcobinamide-phosphate guanylyltransferase: cobP.
Step 6: New starting compound: Dimethylbenzimidazole => N1-(5-Phospho-alpha-D-ribosyl)-5,6-dimethylbenzimidazole. Nicotinate D-ribonucleotide + Dimethylbenzimidazole <=> Nicotinate + N1-(5-Phospho-alpha-D-ribosyl)-5,6-dimethylbenzimidazole + H+ (R04148, EC 2.4.2.21). Catalysed by nicotinate-nucleotide--dimethylbenzimidazole phosphoribosyltransferase: cobT_1 (NCTC11831_01572), cobT_2 (NCTC11831_01573), cobT_3 (NCTC11831_01750), cobT_4 (NCTC11831_01764).
Step 7: N1-(5-Phospho-alpha-D-ribosyl)-5,6-dimethylbenzimidazole => alpha-Ribazole. Reaction R04594. No gene is listed for this step.
Step 8: Adenosine-GDP-cobinamide + alpha-Ribazole => Cobamide coenzyme. Cobamide coenzyme + GMP <=> Adenosine-GDP-cobinamide + alpha-Ribazole (R05223, EC 2.7.8.26). Catalysed by adenosylcobinamide-GDP ribazoletransferase: NCTC11831_01038.

[Reaction sequence 12 (genes listed for only part of it)]
Step 1: GTP => 2,5-Diamino-6-(5-phospho-D-ribosylamino)pyrimidin-4(3H)-one. Reaction R00425 (ribBA), as in step 1 of reaction sequence 2.
Step 2: 2,5-Diamino-6-(5-phospho-D-ribosylamino)pyrimidin-4(3H)-one => Dihydroneopterin phosphate. Reaction R11072. No gene is listed for this step.
Step 3: Dihydroneopterin phosphate => 7,8-Dihydroneopterin. Reaction R04621. No gene is listed for this step.
Step 4: 7,8-Dihydroneopterin => 6-(Hydroxymethyl)-7,8-dihydropterin. 7,8-Dihydroneopterin <=> Glycolaldehyde + 6-(Hydroxymethyl)-7,8-dihydropterin (R03504, EC 4.1.2.25). Catalysed by 7,8-dihydroneopterin aldolase/epimerase/oxygenase: folB (NCTC11831_01446).
Step 5: 6-(Hydroxymethyl)-7,8-dihydropterin => 6-Hydroxymethyl-7,8-dihydropterin diphosphate. ATP + 6-(Hydroxymethyl)-7,8-dihydropterin <=> AMP + 6-Hydroxymethyl-7,8-dihydropterin diphosphate (R03503, EC 2.7.6.3). Catalysed by 2-amino-4-hydroxy-6-hydroxymethyldihydropteridine diphosphokinase: sulD (NCTC11831_01445).
Step 6: From the product of step 4: 6-(Hydroxymethyl)-7,8-dihydropterin => Dihydropteroate. 6-(Hydroxymethyl)-7,8-dihydropterin + 4-Aminobenzoate <=> Dihydropteroate + H2O (R03066, EC 2.5.1.15). Catalysed by dihydropteroate synthase: folP (NCTC11831_01447).
Step 7: From the product of step 5: 6-Hydroxymethyl-7,8-dihydropterin diphosphate => Dihydropteroate. 6-Hydroxymethyl-7,8-dihydropterin diphosphate + 4-Aminobenzoate <=> Diphosphate + Dihydropteroate (R03067, EC 2.5.1.15). Catalysed by dihydropteroate synthase: folP.
Step 8: Dihydropteroate => Dihydrofolate. ATP + Dihydropteroate + L-Glutamate <=> ADP + Orthophosphate + Dihydrofolate (R02237, EC 6.3.2.12, 6.3.2.17). Catalysed by dihydrofolate synthase / folylpolyglutamate synthase: fgs (NCTC11831_00624).
Step 9: Dihydrofolate <=> Tetrahydrofolate. Tetrahydrofolate + NAD+ <=> Dihydrofolate + NADH + H+ (R00936, EC 1.5.1.3). Catalysed by dihydrofolate reductase: dfrA (NCTC11831_01495). Alternatively: Tetrahydrofolate + NADP+ <=> Dihydrofolate + NADPH + H+ (R00939, EC 1.5.1.3). Catalysed by dihydrofolate reductase: dfrA.

[Reaction sequence 13 (genes listed for only part of it)]
Step 1: Uroporphyrinogen III => Precorrin 2. Reaction R03194 (cysG_1), as in step 1 of reaction sequence 1.
Step 2: Precorrin 2 => Precorrin 3A. S-Adenosyl-L-methionine + Precorrin 2 <=> S-Adenosyl-L-homocysteine + Precorrin 3A + H+ (R03948, EC 2.1.1.130). Catalysed by precorrin-2/cobalt-factor-2 C20-methyltransferase: cbiL.
Step 3: Precorrin 3A => Precorrin 3B. Reaction R05217. No gene is listed for this step.
Step 4: Precorrin 3B => Precorrin 4. S-Adenosyl-L-methionine + Precorrin 3B <=> S-Adenosyl-L-homocysteine + Precorrin 4 (R05180, EC 2.1.1.131). Catalysed by precorrin-3B C17-methyltransferase / cobalt-factor III methyltransferase: cbiH.
Step 5: Precorrin 4 => Precorrin 5. S-Adenosyl-L-methionine + Precorrin 4 <=> S-Adenosyl-L-homocysteine + Precorrin 5 (R05181, EC 2.1.1.133). Catalysed by precorrin-4/cobalt-precorrin-4 C11-methyltransferase: cbiF.
Step 6: Precorrin 5 => Precorrin 6X. Reaction R05219. No gene is listed for this step.
Step 7: Precorrin 6X => Precorrin 6Y. Precorrin 6Y + NADP+ <=> Precorrin 6X + NADPH + H+ (R05150, EC 1.3.1.54). Catalysed by precorrin-6A/cobalt-precorrin-6A reductase: cobK.
Step 8: Precorrin 6Y => Precorrin 8X. Reaction R05149. No gene is listed for this step.
Step 9: Precorrin 8X <=> Hydrogenobyrinate (R05177, EC 5.4.99.61). Catalysed by precorrin-8X/cobalt-precorrin-8 methylmutase: cobH.
Step 10: Hydrogenobyrinate => Hydrogenobyrinate a,c diamide. Hydrogenobyrinate + 2 L-Glutamine + 2 ATP + 2 H2O <=> Hydrogenobyrinate a,c diamide + 2 Orthophosphate + 2 L-Glutamate + 2 ADP (R05224, EC 6.3.5.9). Catalysed by cobyrinic acid a,c-diamide synthase: cobB.
Step 11: Hydrogenobyrinate a,c diamide => Cob(II)yrinate a,c diamide. Reaction R05227. No gene is listed for this step.

[Reaction sequence 14]
Step 1: L-Glutamine => Carbamoyl phosphate. 2 ATP + L-Glutamine + HCO3- + H2O <=> 2 ADP + Orthophosphate + L-Glutamate + Carbamoyl phosphate (R00575, EC 6.3.5.5). Catalysed by carbamoyl-phosphate synthase large subunit: carB (NCTC11831_01375); carbamoyl-phosphate synthase small subunit: carA (NCTC11831_01376).
Step 2: Carbamoyl phosphate => N-Carbamoyl-L-aspartate. Carbamoyl phosphate + L-Aspartate <=> Orthophosphate + N-Carbamoyl-L-aspartate (R01397, EC 2.1.3.2). Catalysed by aspartate carbamoyltransferase catalytic subunit: pyrB (NCTC11831_01378).
Step 3: N-Carbamoyl-L-aspartate => (S)-Dihydroorotate. (S)-Dihydroorotate + H2O <=> N-Carbamoyl-L-aspartate (R01993, EC 3.5.2.3). Catalysed by dihydroorotase: pyrC (NCTC11831_01377).
Step 4: (S)-Dihydroorotate => Orotate. (S)-Dihydroorotate + NAD+ <=> Orotate + H+ + NADH (R01869, EC 1.3.1.14). Catalysed by dihydroorotate dehydrogenase electron transfer subunit: pyrK (NCTC11831_01374); dihydroorotate dehydrogenase (NAD+) catalytic subunit: pyrDB (NCTC11831_01373).
Step 5: Orotate + 5-Phospho-alpha-D-ribose 1-diphosphate => Orotidine 5'-phosphate. Orotidine 5'-phosphate + Diphosphate <=> Orotate + 5-Phospho-alpha-D-ribose 1-diphosphate (R01870, EC 2.4.2.10). Catalysed by orotate phosphoribosyltransferase: pyrE (NCTC11831_00387).
Step 6: Orotidine 5'-phosphate => UMP. Orotidine 5'-phosphate <=> UMP + CO2 (R00965, EC 4.1.1.23). Catalysed by orotidine-5'-phosphate decarboxylase: pyrF (NCTC11831_00388).

[Reaction sequence 15 (genes listed for only part of it)]
Step 1: Malonyl-[acyl-carrier protein] => Malonyl-[acp] methyl ester. Reaction R09543. No gene is listed for this step.
Step 2: Malonyl-[acp] methyl ester => 3-Ketoglutaryl-[acp] methyl ester. Malonyl-[acp] methyl ester + Malonyl-[acyl-carrier protein] <=> 3-Ketoglutaryl-[acp] methyl ester + CO2 + Acyl-carrier protein (R10115, EC 2.3.1.179). Catalysed by 3-oxoacyl-[acyl-carrier-protein] synthase II: fabF (NCTC11831_01235).
Step 3: 3-Ketoglutaryl-[acp] methyl ester => 3-Hydroxyglutaryl-[acp] methyl ester. 3-Ketoglutaryl-[acp] methyl ester + NADPH + H+ <=> 3-Hydroxyglutaryl-[acp] methyl ester + NADP+ (R10116, EC 1.1.1.100). Catalysed by 3-oxoacyl-[acyl-carrier protein] reductase: fabG_2 (NCTC11831_01238).
Step 4: 3-Hydroxyglutaryl-[acp] methyl ester => Enoylglutaryl-[acp] methyl ester. 3-Hydroxyglutaryl-[acp] methyl ester <=> Enoylglutaryl-[acp] methyl ester + H2O (R10117, EC 4.2.1.59). Catalysed by 3-hydroxyacyl-[acyl-carrier-protein] dehydratase: fabZ (NCTC11831_01406).
Step 5: Enoylglutaryl-[acp] methyl ester => Glutaryl-[acp] methyl ester. Reaction R10118. No gene is listed for this step.
Step 6: Glutaryl-[acp] methyl ester => 3-Ketopimeloyl-[acp] methyl ester. Glutaryl-[acp] methyl ester + Malonyl-[acyl-carrier protein] <=> 3-Ketopimeloyl-[acp] methyl ester + CO2 + Acyl-carrier protein (R10119, EC 2.3.1.179). Catalysed by 3-oxoacyl-[acyl-carrier-protein] synthase II: fabF.
Step 7: 3-Ketopimeloyl-[acp] methyl ester => 3-Hydroxypimeloyl-[acp] methyl ester. 3-Ketopimeloyl-[acp] methyl ester + NADPH + H+ <=> 3-Hydroxypimeloyl-[acp] methyl ester + NADP+ (R10120, EC 1.1.1.100). Catalysed by 3-oxoacyl-[acyl-carrier protein] reductase: fabG_2.
Step 8: 3-Hydroxypimeloyl-[acp] methyl ester => Enoylpimeloyl-[acp] methyl ester. 3-Hydroxypimeloyl-[acp] methyl ester <=> Enoylpimeloyl-[acp] methyl ester + H2O (R10121, EC 4.2.1.59). Catalysed by 3-hydroxyacyl-[acyl-carrier-protein] dehydratase: fabZ.
Step 9: Enoylpimeloyl-[acp] methyl ester => Pimeloyl-[acyl-carrier protein] methyl ester. Reaction R10122. No gene is listed for this step.
Step 10: Pimeloyl-[acyl-carrier protein] methyl ester => Pimeloyl-[acyl-carrier protein]. Reaction R09725. No gene is listed for this step.

[Reaction sequence 16 (genes listed for only part of it)]
Step 1: GTP => (8S)-3',8-Cyclo-7,8-dihydroguanosine 5'-triphosphate. GTP + S-Adenosyl-L-methionine + Reduced acceptor <=> (8S)-3',8-Cyclo-7,8-dihydroguanosine 5'-triphosphate + 5'-Deoxyadenosine + L-Methionine + Acceptor (R09394, EC 4.1.99.22). Catalysed by GTP 3',8-cyclase: moaA (NCTC11831_00538).
Step 2: (8S)-3',8-Cyclo-7,8-dihydroguanosine 5'-triphosphate => Precursor Z. (8S)-3',8-Cyclo-7,8-dihydroguanosine 5'-triphosphate + H2O <=> Precursor Z + Diphosphate (R11372, EC 4.6.1.17). Catalysed by cyclic pyranopterin monophosphate synthase: moaC (NCTC11831_00494).
Step 3: Precursor Z => Molybdopterin. Reaction R09395. No gene is listed for this step.
Step 4: Molybdopterin => Adenylated molybdopterin. ATP + Molybdopterin <=> Diphosphate + Adenylated molybdopterin (R09726, EC 2.7.7.75). Catalysed by molybdopterin adenylyltransferase: moaB (NCTC11831_01468).
Step 5: Adenylated molybdopterin => Molybdoenzyme molybdenum cofactor. Adenylated molybdopterin + Molybdate <=> Molybdoenzyme molybdenum cofactor + AMP + H2O (R09735, EC 2.10.1.1). Catalysed by molybdopterin molybdotransferase: moeA (NCTC11831_00525).

[Reaction sequence 17 (genes listed for only part of it)]
Step 1: L-Valine <=> 3-Methyl-2-oxobutanoic acid. L-Valine + 2-Oxoglutarate <=> 3-Methyl-2-oxobutanoic acid + L-Glutamate (R01214, EC 2.6.1.42). Catalysed by branched-chain amino acid aminotransferase: ilvE (NCTC11831_01203).
Step 2: 3-Methyl-2-oxobutanoic acid => 2-Dehydropantoate. Reaction R01226. No gene is listed for this step.
Step 3: 2-Dehydropantoate => (R)-Pantoate. Reaction R02472. No gene is listed for this step.
Step 4: New starting compound: L-Aspartate => beta-Alanine. L-Aspartate <=> beta-Alanine + CO2 (R00489, EC 4.1.1.11). Catalysed by aspartate 1-decarboxylase: panD (NCTC11831_01014).
Step 5: (R)-Pantoate + beta-Alanine => Pantothenate. ATP + (R)-Pantoate + beta-Alanine <=> AMP + Diphosphate + Pantothenate (R02473, EC 6.3.2.1). Catalysed by pantoate--beta-alanine ligase: panC (NCTC11831_01013).

[Further reactions]
L-Tyrosine => Iminoglycine. L-Tyrosine + S-Adenosyl-L-methionine + Reduced acceptor <=> Iminoglycine + 4-Cresol + 5'-Deoxyadenosine + L-Methionine + Acceptor (R10246, EC 4.1.99.19). Catalysed by 2-iminoacetate synthase: thiH (NCTC11831_00662).
4-Amino-2-methyl-5-(phosphooxymethyl)pyrimidine => 4-Amino-5-hydroxymethyl-2-methylpyrimidine diphosphate. ATP + 4-Amino-2-methyl-5-(phosphooxymethyl)pyrimidine <=> ADP + 4-Amino-5-hydroxymethyl-2-methylpyrimidine diphosphate (R04509, EC 2.7.4.7). Catalysed by hydroxymethylpyrimidine/phosphomethylpyrimidine kinase: thiD_1 (NCTC11831_00304).
Thiamin monophosphate => Thiamin diphosphate. ATP + Thiamin monophosphate <=> ADP + Thiamin diphosphate (R00617, EC 2.7.4.16). Catalysed by thiamine-monophosphate kinase: thiL (NCTC11831_00854).
2-Methoxy-6-all-trans-polyprenyl-1,4-benzoquinol => 5-Methoxy-2-methyl-3-(all-trans-polyprenyl)benzene-1,4-diol. S-Adenosyl-L-methionine + 2-Methoxy-6-all-trans-polyprenyl-1,4-benzoquinol <=> S-Adenosyl-L-homocysteine + 5-Methoxy-2-methyl-3-(all-trans-polyprenyl)benzene-1,4-diol (R09737, EC 2.1.1.201). Catalysed by demethylmenaquinone methyltransferase / 2-methoxy-6-polyprenyl-1,4-benzoquinol methylase: ubiE.
Nicotinate D-ribonucleotide => Deamino-NAD+. ATP + Nicotinate D-ribonucleotide <=> Diphosphate + Deamino-NAD+ (R03005, EC 2.7.7.18). Catalysed by nicotinate-nucleotide adenylyltransferase: nadD (NCTC11831_01136).
Deamino-NAD+ => NAD+. ATP + Deamino-NAD+ + Ammonia <=> AMP + Diphosphate + NAD+ (R00189, EC 6.3.1.5). Catalysed by NAD+ synthase: nadE (NCTC11831_00263).
D-Glucose 1-phosphate => UDP-glucose. UTP + D-Glucose 1-phosphate <=> Diphosphate + UDP-glucose (R00289, EC 2.7.7.9). Catalysed by UTP--glucose-1-phosphate uridylyltransferase: gtaB (NCTC11831_01290).
UDP-glucose => UDP-glucuronate. UDP-glucose + H2O + 2 NAD+ <=> UDP-glucuronate + 2 NADH + 2 H+ (R00286, EC 1.1.1.22). Catalysed by UDPglucose 6-dehydrogenase: ugd (NCTC11831_01254).
Pimelate => Pimeloyl-CoA. ATP + Pimelate + CoA <=> AMP + Diphosphate + Pimeloyl-CoA (R03209, EC 6.2.1.14). Catalysed by 6-carboxyhexanoate--CoA ligase: bioW (NCTC11831_00891).
3-Aminopropanal => beta-Alanine. 3-Aminopropanal + NAD+ + H2O <=> beta-Alanine + NADH + H+ (R00904, EC 1.2.1.3). Catalysed by aldehyde dehydrogenase (NAD+): aldA (NCTC11831_01493).
8-Amino-7-(carboxyamino)nonanoate => Dethiobiotin. 8-Amino-7-(carboxyamino)nonanoate + ATP <=> Dethiobiotin + ADP + Orthophosphate (R12934, EC 6.3.3.3). Catalysed by dethiobiotin synthetase: bioD1.
GTP => 7,8-Dihydroneopterin 3'-triphosphate. GTP + H2O <=> 7,8-Dihydroneopterin 3'-triphosphate + Formate (R00424, EC 3.5.4.16). Catalysed by GTP cyclohydrolase IA: folE_1 (NCTC11831_00685), folE_2 (NCTC11831_01448).
7,8-Dihydroneopterin 3'-triphosphate => 6-Pyruvoyltetrahydropterin. 7,8-Dihydroneopterin 3'-triphosphate <=> 6-Pyruvoyltetrahydropterin + Triphosphate (R04286, EC 4.2.3.12). Catalysed by 6-pyruvoyltetrahydropterin/6-carboxytetrahydropterin synthase: queD (NCTC11831_00683).
NAD+ => NADP+. ATP + NAD+ <=> ADP + NADP+ (R00104, EC 2.7.1.23). Catalysed by NAD+ kinase: ppnK (NCTC11831_01022).
Dihydrofolate <=> Folate. Dihydrofolate + NAD+ <=> Folate + NADH + H+ (R02235, EC 1.5.1.3). Catalysed by dihydrofolate reductase: dfrA.
Folate => Tetrahydrofolate. Tetrahydrofolate + 2 NAD+ <=> Folate + 2 NADH + 2 H+ (R00937, EC 1.5.1.3). Catalysed by dihydrofolate reductase: dfrA.
Tetrahydrofolate <=> THF-L-glutamate. ATP + Tetrahydrofolate + L-Glutamate <=> ADP + Orthophosphate + THF-L-glutamate (R00942, EC 6.3.2.17). Catalysed by dihydrofolate synthase / folylpolyglutamate synthase: fgs.
Folate => Tetrahydrofolate. Tetrahydrofolate + 2 NADP+ <=> Folate + 2 NADPH + 2 H+ (R00940, EC 1.5.1.3). Catalysed by dihydrofolate reductase: dfrA.
Dihydrofolate <=> Folate. Dihydrofolate + NADP+ <=> Folate + NADPH + H+ (R02236, EC 1.5.1.3). Catalysed by dihydrofolate reductase: dfrA.
UDP-glucuronate <=> UDP-D-galacturonate (R01385, EC 5.1.3.6). Catalysed by UDP-glucuronate 4-epimerase: rfbB_1 (NCTC11831_01255).
4-Amino-5-hydroxymethyl-2-methylpyrimidine => 4-Amino-2-methyl-5-(phosphooxymethyl)pyrimidine. ATP + 4-Amino-5-hydroxymethyl-2-methylpyrimidine <=> ADP + 4-Amino-2-methyl-5-(phosphooxymethyl)pyrimidine (R03471, EC 2.7.1.49). Catalysed by hydroxymethylpyrimidine/phosphomethylpyrimidine kinase: thiD_1.
5-(2-Hydroxyethyl)-4-methylthiazole => 4-Methyl-5-(2-phosphooxyethyl)thiazole. ATP + 5-(2-Hydroxyethyl)-4-methylthiazole <=> ADP + 4-Methyl-5-(2-phosphooxyethyl)thiazole (R04448, EC 2.7.1.50). Catalysed by hydroxyethylthiazole kinase: thiE (NCTC11831_00305).
Pyridoxal <=> Pyridoxal phosphate. ATP + Pyridoxal <=> ADP + Pyridoxal phosphate (R00174, EC 2.7.1.35). Catalysed by pyridoxine kinase: thiD_2 (NCTC11831_01459).
L-Methionine => S-Adenosyl-L-methionine. Orthophosphate + Diphosphate + S-Adenosyl-L-methionine <=> ATP + L-Methionine + H2O (R00177, EC 2.5.1.6). Catalysed by S-adenosylmethionine synthetase: metK (NCTC11831_01100).
Nicotinamide => Nicotinate. Nicotinamide + H2O <=> Nicotinate + Ammonia (R01268, EC 3.5.1.19). Catalysed by nicotinamidase/pyrazinamidase: NCTC11831_01887.
Nicotinate => Nicotinate D-ribonucleotide. Nicotinate D-ribonucleotide + Diphosphate + ADP + Orthophosphate <=> Nicotinate + 5-Phospho-alpha-D-ribose 1-diphosphate + ATP + H2O + H+ (R01724, EC 6.3.4.21). Catalysed by nicotinate phosphoribosyltransferase: pncB2 (NCTC11831_00262).
Cob(I)alamin => Cobamide coenzyme. ATP + Cob(I)alamin <=> Triphosphate + Cobamide coenzyme (R01492, EC 2.5.1.17). Catalysed by cob(I)alamin adenosyltransferase: yvqK_1; cob(I)alamin adenosyltransferase: cobO, btuR.
Pyridoxine <=> Pyridoxine phosphate. ATP + Pyridoxine <=> ADP + Pyridoxine phosphate (R01909, EC 2.7.1.35). Catalysed by pyridoxine kinase: thiD_2.
7,8-Dihydrobiopterin => Tetrahydrobiopterin. Tetrahydrobiopterin + NADP+ <=> 7,8-Dihydrobiopterin + NADPH + H+ (R11765, EC 1.5.1.3). Catalysed by dihydrofolate reductase: dfrA.
THF-polyglutamate <=> THF-polyglutamate. ATP + THF-polyglutamate(n) + L-Glutamate <=> ADP + Orthophosphate + THF-polyglutamate(n+1) (R04241, EC 6.3.2.17). Catalysed by dihydrofolate synthase / folylpolyglutamate synthase: fgs.

Name of this pathway: Biosynthesis of cofactors - Veillonella dispar
KEGG pathway vdn01240
Class: Pathway map

[Modules complete in this genome]
Riboflavin biosynthesis, plants and bacteria, GTP => riboflavin/FMN/FAD (M00125)
Adenine ribonucleotide biosynthesis, IMP => ADP,ATP (M00049)
Pyrimidine ribonucleotide biosynthesis, UMP => UDP/UTP,CDP/CTP (M00052)
C1-unit interconversion, prokaryotes (M00140)
Menaquinone biosynthesis, chorismate (+ polyprenyl-PP) => menaquinol (M00116)
Coenzyme A biosynthesis, pantothenate => CoA (M00120)
Biotin biosynthesis, pimeloyl-ACP/CoA => biotin (M00123)
Biotin biosynthesis, BioW pathway, pimelate => pimeloyl-CoA => biotin (M00577)
Heme biosynthesis, bacteria, glutamyl-tRNA => coproporphyrin III => heme (M00926)
Cobalamin biosynthesis, anaerobic, uroporphyrinogen III => sirohydrochlorin => cobyrinate a,c-diamide (M00924)
